Path2Models BMID000000140557: Biotin metabolism
Organism: Shewanella violacea (strain JCM 10179 / CIP 106290 / LMG 19151 / DSS12)
16 reactions and 18 genes.
The model assigns no subsystems; reactions are grouped by the KEGG pathway of their KEGG reaction, so a group may be only a fragment of its pathway. Arrows are two-way because the pipeline did not curate directions.

1. Biotinyl-5'-AMP:apo-[carboxylase] ligase (AMP-forming), EC 6.3.4.10, 6.3.4.11, 6.3.4.15, 6.3.4.9
   H(+) + AMP + Holo-[carboxylase] <-> biotinyl-5'-AMP + Apo-[carboxylase]  (intracellular)
   Genes: SVI_4178

2. biotin:CoA ligase (AMP-forming), EC 6.2.1.11, 6.3.4.10, 6.3.4.11, 6.3.4.15, 6.3.4.9
   H(+) + ATP + biotin <-> diphosphate(3-) + biotinyl-5'-AMP  (intracellular)
   Genes: SVI_4178

3. 6-Carboxyhyxanoate:CoA ligase (AMP-forming), EC 6.2.1.14
   diphosphate(3-) + AMP + pimeloyl-CoA(5-) <-> CoA + pimelate(2-) + ATP  (intracellular)
   Genes: MetaCyc_GCRO_2810_MONOMER

4. 7,8-Diaminononanoate:carbon-dioxide cyclo-ligase, EC 6.3.3.3
   3 H(+) + dethiobiotin(1-) + ADP + phosphate <-> 7,8-diaminononanoate cation + CO(2) + ATP  (intracellular)
   Genes: SVI_2706 or MetaCyc_GCRO_2808_MONOMER

5. 6-Carboxyhexanoyl-CoA:L-alanine C-carboxyhexanoyltransferase (decarboxylating), EC 2.3.1.47
   H(+) + L-alanine zwitterion + pimeloyl-CoA(5-) <-> 8-amino-7-oxononanoic acid zwitterion + CoA + CO(2)  (intracellular)
   Genes: SVI_2708 or MetaCyc_GCRO_2810_MONOMER

6. S-Adenosyl-L-methionine:8-amino-7-oxononanoate aminotransferase, EC 2.6.1.62
   8-amino-7-oxononanoic acid zwitterion + S-adenosyl-L-methionine <-> 7,8-diaminononanoate cation + S-adenosyl-4-methylthio-2-oxobutanoate  (intracellular)
   Genes: SVI_2710 or MetaCyc_GCRO_2812_MONOMER

7. RXN-11484.c, EC 2.3.1.47
   8-amino-7-oxononanoic acid zwitterion + CO(2) + holo-[acyl-carrier protein] <-> Pimelyl-[acyl-carrier protein] + L-alanine zwitterion  (intracellular)
   Genes: SVI_2708

8. pimelyl-[acyl-carrier protein] methyl ester hydrolase, EC 3.1.1.85
   Pimelyl-[acyl-carrier protein] + methanol <-> Pimelyl-[acyl-carrier protein] methyl ester + H2O  (intracellular)
   Genes: SVI_0168

9. glutaryl-[acp]-methyl-ester:malonyl-[acyl-carrier protein] C-acyltransferase (decarboxylating), EC 2.3.1.179, 2.3.1.41
   CO(2) + holo-[acyl-carrier protein] + 3-Ketopimeloyl-[acp] methyl ester <-> carboxyacetyl-[acyl-carrier protein] + Glutaryl-[acp] methyl ester  (intracellular)
   Genes: SVI_2890 or SVI_4104 or SVI_2541 or SVI_4107

10. S-adenosyl-L-methionine:malonyl-CoA O-methyltransferase, EC 2.1.1.197
   H(+) + S-adenosyl-L-homocysteine + Malonyl-[acp] methyl ester <-> S-adenosyl-L-methionine + carboxyacetyl-[acyl-carrier protein]  (intracellular)
   Genes: SVI_2707

11. dethiobiotin:sulfur sulfurtransferase, EC 2.8.1.6
   2 H(+) + dethiobiotin(1-) + 2 S-adenosyl-L-methionine + 2 e(-) + a sulfur acceptor <-> biotin + 2 5'-deoxyadenosine + 2 L-methionine zwitterion  (intracellular)
   Genes: SVI_2709

12. malonyl-[acyl-carrier protein]-methyl-ester:malonyl-[acyl-carrier protein] C-acyltransferase, EC 2.3.1.179, 2.3.1.41
   CO(2) + holo-[acyl-carrier protein] + 3-Ketoglutaryl-[acp] methyl ester <-> carboxyacetyl-[acyl-carrier protein] + Malonyl-[acp] methyl ester  (intracellular)
   Genes: SVI_2890 or SVI_4104 or SVI_2541 or SVI_4107

13. 3-hydroxyglutaryl-[acp]-methyl-ester:NADP+ oxidoreductase, EC 1.1.1.100
   H(+) + NADPH + 3-Ketoglutaryl-[acp] methyl ester <-> NADP(+) + 3-Hydroxyglutaryl-[acp] methyl ester  (intracellular)
   Genes: SVI_2543 or SVI_3097 or SVI_4106

14. 3-hydroxyglutaryl-[acp]-methyl-ester hydro-lyase, EC 4.2.1.59
   H2O + Enoylglutaryl-[acp] methyl ester <-> 3-Hydroxyglutaryl-[acp] methyl ester  (intracellular)
   Genes: SVI_1244

15. 3-hydroxypimeloyl-[acp]-methyl-ester:NADP+ oxidoreductase, EC 1.1.1.100
   H(+) + NADPH + 3-Ketopimeloyl-[acp] methyl ester <-> NADP(+) + 3-Hydroxypimeloyl-[acp] methyl ester  (intracellular)
   Genes: SVI_2543 or SVI_3097 or SVI_4106

16. 3-hydroxypimeloyl-[acp]-methyl-ester hydro-lyase, EC 4.2.1.59
   H2O + Enoylpimeloyl-[acp] methyl ester <-> 3-Hydroxypimeloyl-[acp] methyl ester  (intracellular)
   Genes: SVI_1244